Glycerophospholipid metabolism in Helicobacter pylori Hp P 3b (part 1 of 2)
Subsystem of AGORA2 Helicobacter pylori Hp P 3b, a genome-scale metabolic model of Helicobacter pylori Hp P 3b, version 2.01. It holds 148 reactions and 34 genes.
Reactions are grouped by the subsystem they have in other AGORA2 strains.

1. S-adenosylhomocysteine nucleosidase (AHCYSNS), EC 3.2.2.9
   S-Adenosyl-L-homocysteine + H2O → Adenine + S-Ribosyl-L-homocysteine  (cytoplasm)

2. 14-methyl-hexa-decanoyl-ACP[acyl-carrier-protein] transferase (AIHPDCOATA), EC 2.3.1.180
   14-methyl-hexa-decanoyl-ACP + CoA ⇌ acyl carrier protein + fa12coa,Anteiso-C17:0 CoA Anteisoheptadecanoyl-CoA  (cytoplasm)
   Genes: AYS51_RS00385 or WP_001199010.1
   MetaNetX MNXR53361

3. 2-methylbutanoyl-CoA[acyl-carrier-protein] transferase (2MBCOATA), EC 2.3.1.180
   2-methylbutanoyl-CoA(4-) + acyl carrier protein ⇌ 2-methylbutanoyl-ACP,2-methylbutyryl-ACP + CoA  (cytoplasm)
   Genes: WP_001199010.1 or AYS51_RS00385
   MetaNetX MNXR53357

4. 12-methyl-tetra-decanoyl-ACP[acyl-carrier-protein] transferase (AIPDCOATA), EC 2.3.1.180
   12-methyl-tetra-decanoyl-ACP + CoA ⇌ acyl carrier protein + fa4coa,Anteiso-C15:0 CoA Anteisopentadecanoyl-CoA  (cytoplasm)
   Genes: WP_001199010.1 or AYS51_RS00385
   MetaNetX MNXR53360

5. 2-methylpropionyl-CoA[acyl-carrier-protein] transferase (IBCOATA), EC 2.3.1.180
   acyl carrier protein + isobutyryl-CoA(4-) ⇌ 2-methylpropionyl-ACP,isobutyryl-ACP + CoA  (cytoplasm)
   Genes: AYS51_RS00385 or WP_001199010.1
   MetaNetX MNXR53359

6. 14-methyl-pentadecanoyl-ACP[acyl-carrier-protein] transferase (IHDCOATA), EC 2.3.1.180
   14-methyl-pentadecanoyl-ACP + CoA ⇌ acyl carrier protein + fa6coa,Iso-C16:0 CoA Isohexadecanoyl-CoA  (cytoplasm)
   Genes: AYS51_RS00385 or WP_001199010.1
   MetaNetX MNXR53365

7. 15-methyl-hexa-decanoyl-ACP[acyl-carrier-protein] transferase (IHPDCOATA), EC 2.3.1.180
   15-methyl-hexa-decanoyl-ACP + CoA ⇌ acyl carrier protein + fa11coa, Iso-C17:0 CoA Isoheptadecanoyl-CoA  (cytoplasm)
   Genes: WP_001199010.1 or AYS51_RS00385
   MetaNetX MNXR53363

8. 13-methyl-tetra-decanoyl-ACP[acyl-carrier-protein] transferase (IPDCOATA), EC 2.3.1.180
   13-methyl-tetra-decanoyl-ACP + CoA ⇌ acyl carrier protein + fa3coa,Iso-C15:0 CoA Isopentadecanoyl-CoA  (cytoplasm)
   Genes: WP_001199010.1 or AYS51_RS00385
   MetaNetX MNXR53362

9. 12-methyl-tridecanoyl-ACP[acyl-carrier-protein] transferase (ITDCOATA), EC 2.3.1.180
   12-methyl-tridecanoyl-ACP + CoA ⇌ acyl carrier protein + fa1coa,Iso-C14:0 CoA Isotetradecanoyl-CoA  (cytoplasm)
   Genes: AYS51_RS00385 or WP_001199010.1
   MetaNetX MNXR53364

10. 3-methylbutanoyl-CoA[acyl-carrier-protein] transferase (IVCOATA), EC 2.3.1.180
   acyl carrier protein + Isovaleryl-CoA ⇌ 3-methylbutanoyl-ACP,isovaleryl-ACP + CoA  (cytoplasm)
   Genes: WP_001199010.1 or AYS51_RS00385
   MetaNetX MNXR53358

11. Malonyl CoAacyl carrier protein S malonyltransferase (MACPMT)
   acyl carrier protein + Malonyl-CoA → CoA + Malonyl-[acyl-carrier protein]  (cytoplasm)
   Genes: WP_001199010.1 or AYS51_RS00385

12. hexadecanoyl-ACP[acyl-carrier-protein] transferase (PMTCOATA), EC 2.3.1.180
   CoA + Palmitoyl-ACP (n-C16:0ACP) ⇌ acyl carrier protein + Palmitoyl-CoA (n-C16:0CoA)  (cytoplasm)
   Genes: AYS51_RS00385 or WP_001199010.1
   MetaNetX MNXR78083

13. stearyl-ACP[acyl-carrier-protein] transferase (STCOATA), EC 2.3.1.180
   CoA + Octadecanoyl-ACP (n-C18:0ACP) ⇌ acyl carrier protein + Stearoyl-CoA (n-C18:0CoA)  (cytoplasm)
   Genes: AYS51_RS00385 or WP_001199010.1
   MetaNetX MNXR53368

14. tetradecanoyl-ACP[acyl-carrier-protein] transferase (TDCOATA), EC 2.3.1.180
   CoA + Myristoyl-ACP (n-C14:0ACP) ⇌ acyl carrier protein + Tetradecanoyl-CoA (n-C14:0CoA)  (cytoplasm)
   Genes: WP_001199010.1 or AYS51_RS00385
   MetaNetX MNXR53366

15. myristoyl-1-acylglycerol-3-phosphate O-acyltransferase (ACOAAGPAT140), EC 2.3.1.51
   1-tetradecanoyl-sn-glycerol 3-phosphate + Tetradecanoyl-CoA (n-C14:0CoA) → CoA + 1,2-ditetradecanoyl-sn-glycerol 3-phosphate  (cytoplasm)
   Genes: WP_000841243.1 or AYS51_RS06605
   MetaNetX MNXR94333

16. CDP-diacylglycerol synthetase (n-C14:0) (DASYN140), EC 2.7.7.41
   CTP + H+ + 1,2-ditetradecanoyl-sn-glycerol 3-phosphate → CDP-1,2-ditetradecanoylglycerol + Diphosphate  (cytoplasm)
   Genes: AYS51_RS06800 or WP_000656960.1 or AYS51_RS01025
   MetaNetX MNXR82152

17. CDP-Diacylglycerol pyrophostatase (n-C14:0) (CDAPPA140), EC 3.6.1.26
   CDP-1,2-ditetradecanoylglycerol + H2O → CMP + 2 H+ + 1,2-ditetradecanoyl-sn-glycerol 3-phosphate  (cytoplasm)
   Genes: AYS51_RS04620
   MetaNetX MNXR81884

18. Phosphatidylglycerol synthase (n-C14:0) (PGSA140), EC 2.7.8.5
   CDP-1,2-ditetradecanoylglycerol + Glycerol 3-phosphate → CMP + H+ + Phosphatidylglycerophosphate (ditetradecanoyl, n-C14:0)  (cytoplasm)
   Genes: WP_001896147.1 or AYS51_RS02095
   MetaNetX MNXR69693

19. phosphatidylglycerol phosphate phosphatase (n-C14:0) (PGPP140), EC 3.1.3.27
   H2O + Phosphatidylglycerophosphate (ditetradecanoyl, n-C14:0) → Phosphatidylglycerol (ditetradecanoyl, n-C14:0) + phosphate  (cytoplasm)
   Genes: AYS51_RS03950 or WP_000357310.1
   MetaNetX MNXR94243

20. myristoyl-cardiolipin synthase (CLPNS140), EC 2.7.8.-
   2 Phosphatidylglycerol (ditetradecanoyl, n-C14:0) ⇌ cardiolipin (tetratetradecanoyl, n-C14:0) + Glycerol  (cytoplasm)
   Genes: AYS51_RS00895
   MetaNetX MNXR94338

21. palmitoyl-cardiolipin synthase (CLPNS160), EC 2.7.8.-
   2 Phosphatidylglycerol (dihexadecanoyl, n-C16:0) ⇌ cardiolipin (tetrahexadecanoyl, n-C16:0) + Glycerol  (cytoplasm)
   Genes: AYS51_RS00895
   MetaNetX MNXR80553

22. stearoyl-cardiolipin synthase (CLPNS180), EC 2.7.8.-
   2 Phosphatidylglycerol (dioctadecanoyl, n-C18:0) ⇌ cardiolipin (tetraoctadecanoyl, n-C18:0) + Glycerol  (cytoplasm)
   Genes: AYS51_RS00895
   MetaNetX MNXR80555

23. anteisopentadecanoyl-cardiolipin synthase (CLPNSAI15), EC 2.7.8.-
   2 Phosphatidylglycerol (12-methyl-tetradecanoyl, anteiso-C15) ⇌ cardiolipin (12-methyl-tetradecanoyl, anteiso-C15) + Glycerol  (cytoplasm)
   Genes: AYS51_RS00895
   MetaNetX MNXR80560

24. anteisoheptadecanoyl-cardiolipin synthase (CLPNSAI17), EC 2.7.8.-
   2 Phosphatidylglycerol (14-methyl-hexadecanoyl, anteiso-C17) ⇌ cardiolipin (14-methyl-hexadecanoyl, anteiso-C17) + Glycerol  (cytoplasm)
   Genes: AYS51_RS00895
   MetaNetX MNXR80557

25. isotetradecanoyl-cardiolipin synthase (CLPNSI14), EC 2.7.8.-
   2 Phosphatidylglycerol (12-methyltridecanoyl, iso-C14) ⇌ cardiolipin (12-methyl-tridecanoyl, iso-C14) + Glycerol  (cytoplasm)
   Genes: AYS51_RS00895
   MetaNetX MNXR80558

26. isopentadecanoyl-cardiolipin synthase (CLPNSI15), EC 2.7.8.-
   2 Phosphatidylglycerol (13-methyltetradecanoyl, iso-C15) ⇌ cardiolipin (13-methyl-tetradecanoyl, iso-C15) + Glycerol  (cytoplasm)
   Genes: AYS51_RS00895
   MetaNetX MNXR80559

27. isohexadecanoyl-cardiolipin synthase (CLPNSI16), EC 2.7.8.-
   2 Phosphatidylglycerol (14-methylpentadecanoyl, iso-C16) ⇌ cardiolipin (14-methyl-pentadecanoyl, iso-C16) + Glycerol  (cytoplasm)
   Genes: AYS51_RS00895
   MetaNetX MNXR80561

28. isoheptadecanoyl-cardiolipin synthase (CLPNSI17), EC 2.7.8.-
   2 Phosphatidylglycerol (15-methyl-hexadecanoyl, iso-C17) ⇌ cardiolipin (15-methyl-hexadecanoyl, iso-C17) + Glycerol  (cytoplasm)
   Genes: AYS51_RS00895
   MetaNetX MNXR80556

29. Phosphatidylserine syntase (n-C14:0) (PSSA140), EC 2.7.8.8
   CDP-1,2-ditetradecanoylglycerol + L-serine → CMP + H+ + phosphatidylserine (ditetradecanoyl, n-C14:0)  (cytoplasm)
   Genes: WP_001122223.1 or AYS51_RS01825
   MetaNetX MNXR69813

30. Phosphatidylserine decarboxylase (n-C14:0) (PSD140), EC 4.1.1.65
   H+ + phosphatidylserine (ditetradecanoyl, n-C14:0) → CO2 + phosphatidylethanolamine (ditetradecanoyl, n-C14:0)  (cytoplasm)
   Genes: WP_000226232.1
   MetaNetX MNXR69802

31. stearoyl-1-acylglycerol-3-phosphate O-acyltransferase (ACOAAGPAT180), EC 2.3.1.51
   1-octadecanoyl-sn-glycerol 3-phosphate + Stearoyl-CoA (n-C18:0CoA) → CoA + 1,2-dioctadecanoyl-sn-glycerol 3-phosphate  (cytoplasm)
   Genes: WP_000841243.1 or AYS51_RS06605
   MetaNetX MNXR94334

32. CDP-diacylglycerol synthetase (n-C18:0) (DASYN180), EC 2.7.7.41
   CTP + H+ + 1,2-dioctadecanoyl-sn-glycerol 3-phosphate → CDP-1,2-dioctadecanoylglycerol + Diphosphate  (cytoplasm)
   Genes: AYS51_RS06800 or WP_000656960.1 or AYS51_RS01025
   MetaNetX MNXR82154

33. CDP-Diacylglycerol pyrophostatase (n-C18:0) (CDAPPA180), EC 3.6.1.26
   CDP-1,2-dioctadecanoylglycerol + H2O → CMP + 2 H+ + 1,2-dioctadecanoyl-sn-glycerol 3-phosphate  (cytoplasm)
   Genes: AYS51_RS04620
   MetaNetX MNXR81886

34. Phosphatidylglycerol synthase (n-C18:0) (PGSA180), EC 2.7.8.5
   CDP-1,2-dioctadecanoylglycerol + Glycerol 3-phosphate → CMP + H+ + Phosphatidylglycerophosphate (dioctadecanoyl, n-C18:0)  (cytoplasm)
   Genes: AYS51_RS02095 or WP_001896147.1
   MetaNetX MNXR69698

35. phosphatidylglycerol phosphate phosphatase (n-C18:0) (PGPP180), EC 3.1.3.27
   H2O + Phosphatidylglycerophosphate (dioctadecanoyl, n-C18:0) → Phosphatidylglycerol (dioctadecanoyl, n-C18:0) + phosphate  (cytoplasm)
   Genes: WP_000357310.1 or AYS51_RS03950
   MetaNetX MNXR69686

36. Phosphatidylserine syntase (n-C18:0) (PSSA180), EC 2.7.8.8
   CDP-1,2-dioctadecanoylglycerol + L-serine → CMP + H+ + phosphatidylserine (dioctadecanoyl, n-C18:0)  (cytoplasm)
   Genes: AYS51_RS01825 or WP_001122223.1
   MetaNetX MNXR69817

37. Phosphatidylserine decarboxylase (n-C18:0) (PSD180), EC 4.1.1.65
   H+ + phosphatidylserine (dioctadecanoyl, n-C18:0) → CO2 + phosphatidylethanolamine (dioctadecanoyl, n-C18:0)  (cytoplasm)
   Genes: WP_000226232.1
   MetaNetX MNXR69806

38. palmitoyl-1-acylglycerol-3-phosphate O-acyltransferase (ACOAAGPAT160), EC 2.3.1.51
   1-hexadecanoyl-sn-glycerol 3-phosphate + Palmitoyl-CoA (n-C16:0CoA) → CoA + 1,2-dihexadecanoyl-sn-glycerol 3-phosphate  (cytoplasm)
   Genes: AYS51_RS06605 or WP_000841243.1
   MetaNetX MNXR94332

39. CDP-diacylglycerol synthetase (n-C16:0) (DASYN160), EC 2.7.7.41
   CTP + H+ + 1,2-dihexadecanoyl-sn-glycerol 3-phosphate → CDP-1,2-dihexadecanoylglycerol + Diphosphate  (cytoplasm)
   Genes: WP_000656960.1 or AYS51_RS01025 or AYS51_RS06800
   MetaNetX MNXR82153

40. CDP-Diacylglycerol pyrophostatase (n-C16:0) (CDAPPA160), EC 3.6.1.26
   CDP-1,2-dihexadecanoylglycerol + H2O → CMP + 2 H+ + 1,2-dihexadecanoyl-sn-glycerol 3-phosphate  (cytoplasm)
   Genes: AYS51_RS04620
   MetaNetX MNXR81885

41. Phosphatidylglycerol synthase (n-C16:0) (PGSA160), EC 2.7.8.5
   CDP-1,2-dihexadecanoylglycerol + Glycerol 3-phosphate → CMP + H+ + Phosphatidylglycerophosphate (dihexadecanoyl, n-C16:0)  (cytoplasm)
   Genes: WP_001896147.1 or AYS51_RS02095
   MetaNetX MNXR69695

42. phosphatidylglycerol phosphate phosphatase (n-C16:0) (PGPP160), EC 3.1.3.27
   H2O + Phosphatidylglycerophosphate (dihexadecanoyl, n-C16:0) → Phosphatidylglycerol (dihexadecanoyl, n-C16:0) + phosphate  (cytoplasm)
   Genes: AYS51_RS03950 or WP_000357310.1
   MetaNetX MNXR69683

43. Phosphatidylserine syntase (n-C16:0) (PSSA160), EC 2.7.8.8
   CDP-1,2-dihexadecanoylglycerol + L-serine → CMP + H+ + phosphatidylserine (dihexadecanoyl, n-C16:0)  (cytoplasm)
   Genes: AYS51_RS01825 or WP_001122223.1
   MetaNetX MNXR69815

44. Phosphatidylserine decarboxylase (n-C16:0) (PSD160), EC 4.1.1.65
   H+ + phosphatidylserine (dihexadecanoyl, n-C16:0) → CO2 + phosphatidylethanolamine (dihexadecanoyl, n-C16:0)  (cytoplasm)
   Genes: WP_000226232.1
   MetaNetX MNXR69804

45. isotetradecanoyl-1-acylglycerol-3-phosphate O-acyltransferase (ACOAAGPATI14), EC 2.3.1.51
   1-isotetradecanoyl-sn-glycerol 3-phosphate (12-methyl-tridecanoyl, iso-C14) + fa1coa,Iso-C14:0 CoA Isotetradecanoyl-CoA → CoA + H+ + 1,2-diisotetradecanoyl-sn-glycerol 3-phosphate (12-methyl-tridecanoyl, iso-C14)  (cytoplasm)
   Genes: AYS51_RS06605 or WP_000841243.1
   MetaNetX MNXR28673

46. isotetradecanoyl-phosphatidate cytidylyltransferase (DASYNI14), EC 2.7.7.41
   CTP + H+ + 1,2-diisotetradecanoyl-sn-glycerol 3-phosphate (12-methyl-tridecanoyl, iso-C14) → CDP-1,2-diisotetradecanoylglycerol (12-methyl-tridecanoyl, iso-C14) + Diphosphate  (cytoplasm)
   Genes: AYS51_RS06800 or AYS51_RS01025 or WP_000656960.1
   MetaNetX MNXR80503

47. isotetradecanoyl-CDPdiacylglycerolsn-glycerol-3-phosphate 3-phosphatidyltransferase (PGSAI14), EC 2.7.8.5
   CDP-1,2-diisotetradecanoylglycerol (12-methyl-tridecanoyl, iso-C14) + Glycerol 3-phosphate → CMP + H+ + Phosphatidylglycerophosphate (12-methyltridecanoyl, iso-C14)  (cytoplasm)
   Genes: WP_001896147.1 or AYS51_RS02095
   MetaNetX MNXR28718

48. isotetradecanoyl-Phosphatidylglycerophosphate phosphohydrolase (PGPPI14), EC 3.1.3.27
   H2O + Phosphatidylglycerophosphate (12-methyltridecanoyl, iso-C14) → Phosphatidylglycerol (12-methyltridecanoyl, iso-C14) + phosphate  (cytoplasm)
   Genes: AYS51_RS03950 or WP_000357310.1
   MetaNetX MNXR28724

49. isotetradecanoyl-CDPdiacylglycerol-serine O-phosphatidyltransferase (PSSAI14), EC 2.7.8.8
   CDP-1,2-diisotetradecanoylglycerol (12-methyl-tridecanoyl, iso-C14) + L-serine → CMP + H+ + Phosphatidylserine (12-methyl-tridecanoyl, iso-C14)  (cytoplasm)
   Genes: AYS51_RS01825 or WP_001122223.1
   MetaNetX MNXR28685

50. isotetradecanoyl-phosphatidylserine decarboxylase (PSDI14), EC 4.1.1.65
   H+ + Phosphatidylserine (12-methyl-tridecanoyl, iso-C14) → CO2 + Phosphatidylethanolamine (12-methyl-tridecanoyl, iso-C14)  (cytoplasm)
   Genes: WP_000226232.1
   MetaNetX MNXR28691

51. isotetradecanoyl-glycerol-3-phosphate O-acyltransferase (G3PATI14), EC 2.3.1.15
   Glycerol 3-phosphate + H+ + fa1coa,Iso-C14:0 CoA Isotetradecanoyl-CoA → 1-isotetradecanoyl-sn-glycerol 3-phosphate (12-methyl-tridecanoyl, iso-C14) + CoA  (cytoplasm)
   Genes: WP_001874782.1 or (AYS51_RS07335 and AYS51_RS00950)
   MetaNetX MNXR28664

52. isopentadecanoyl-1-acylglycerol-3-phosphate O-acyltransferase (ACOAAGPATI15), EC 2.3.1.51
   1-isopentadecanoyl-sn-glycerol 3-phosphate (13-methyl-tetradecanoyl, iso-C15) + fa3coa,Iso-C15:0 CoA Isopentadecanoyl-CoA → CoA + H+ + 1,2-diisopentadecanoyl-sn-glycerol 3-phosphate (13-methyl-tetradecanoyl, iso-C15)  (cytoplasm)
   Genes: AYS51_RS06605 or WP_000841243.1
   MetaNetX MNXR28674

53. isopentadecanoyl-phosphatidate cytidylyltransferase (DASYNI15), EC 2.7.7.41
   CTP + H+ + 1,2-diisopentadecanoyl-sn-glycerol 3-phosphate (13-methyl-tetradecanoyl, iso-C15) → CDP-1,2-diisopentadecanoylglycerol (13-methyl-tetradecanoyl, iso-C15) + Diphosphate  (cytoplasm)
   Genes: AYS51_RS06800 or AYS51_RS01025 or WP_000656960.1
   MetaNetX MNXR80504

54. isopentadecanoyl-CDPdiacylglycerolsn-glycerol-3-phosphate 3-phosphatidyltransferase (PGSAI15), EC 2.7.8.5
   CDP-1,2-diisopentadecanoylglycerol (13-methyl-tetradecanoyl, iso-C15) + Glycerol 3-phosphate → CMP + H+ + Phosphatidylglycerophosphate (13-methyltetradecanoyl, iso-C15)  (cytoplasm)
   Genes: WP_001896147.1 or AYS51_RS02095
   MetaNetX MNXR28719

55. isopentadecanoyl-Phosphatidylglycerophosphate phosphohydrolase (PGPPI15), EC 3.1.3.27
   H2O + Phosphatidylglycerophosphate (13-methyltetradecanoyl, iso-C15) → Phosphatidylglycerol (13-methyltetradecanoyl, iso-C15) + phosphate  (cytoplasm)
   Genes: AYS51_RS03950 or WP_000357310.1
   MetaNetX MNXR28725

56. isopentadecanoyl-CDPdiacylglycerol-serine O-phosphatidyltransferase (PSSAI15), EC 2.7.8.8
   CDP-1,2-diisopentadecanoylglycerol (13-methyl-tetradecanoyl, iso-C15) + L-serine → CMP + H+ + Phosphatidylserine (13-methyl-tetradecanoyl, iso-C15)  (cytoplasm)
   Genes: WP_001122223.1 or AYS51_RS01825
   MetaNetX MNXR28686

57. isopentadecanoyl-phosphatidylserine decarboxylase (PSDI15), EC 4.1.1.65
   H+ + Phosphatidylserine (13-methyl-tetradecanoyl, iso-C15) → CO2 + Phosphatidylethanolamine (13-methyl-tetradecanoyl, iso-C15)  (cytoplasm)
   Genes: WP_000226232.1
   MetaNetX MNXR28692

58. isopentadecanoyl-glycerol-3-phosphate O-acyltransferase (G3PATI15), EC 2.3.1.15
   Glycerol 3-phosphate + H+ + fa3coa,Iso-C15:0 CoA Isopentadecanoyl-CoA → 1-isopentadecanoyl-sn-glycerol 3-phosphate (13-methyl-tetradecanoyl, iso-C15) + CoA  (cytoplasm)
   Genes: WP_001874782.1 or (AYS51_RS00950 and AYS51_RS07335)
   MetaNetX MNXR28665

59. isoheptadecanoyl-1-acylglycerol-3-phosphate O-acyltransferase (ACOAAGPATI17), EC 2.3.1.51
   1-isoheptadecanoyl-sn-glycerol 3-phosphate (15-methyl-hexadecanoyl, iso-C17) + fa11coa, Iso-C17:0 CoA Isoheptadecanoyl-CoA → CoA + 1,2-diisoheptadecanoyl-sn-glycerol 3-phosphate (15-methyl-hexadecanoyl, iso-C17)  (cytoplasm)
   Genes: WP_000841243.1 or AYS51_RS06605
   MetaNetX MNXR28672

60. isoheptadecanoyl-phosphatidate cytidylyltransferase (DASYNI17), EC 2.7.7.41
   CTP + H+ + 1,2-diisoheptadecanoyl-sn-glycerol 3-phosphate (15-methyl-hexadecanoyl, iso-C17) → CDP-1,2-diisoheptadecanoylglycerol (15-methyl-hexadecanoyl, iso-C17) + Diphosphate  (cytoplasm)
   Genes: AYS51_RS06800 or WP_000656960.1 or AYS51_RS01025
   MetaNetX MNXR80501

61. isoheptadecanoyl-CDPdiacylglycerolsn-glycerol-3-phosphate 3-phosphatidyltransferase (PGSAI17), EC 2.7.8.5
   CDP-1,2-diisoheptadecanoylglycerol (15-methyl-hexadecanoyl, iso-C17) + Glycerol 3-phosphate → CMP + H+ + Phosphatidylglycerophosphate (15-methyl-hexadecanoyl, iso-C17)  (cytoplasm)
   Genes: AYS51_RS02095 or WP_001896147.1
   MetaNetX MNXR28716

62. isoheptadecanoyl-Phosphatidylglycerophosphate phosphohydrolase (PGPPI17), EC 3.1.3.27
   H2O + Phosphatidylglycerophosphate (15-methyl-hexadecanoyl, iso-C17) → Phosphatidylglycerol (15-methyl-hexadecanoyl, iso-C17) + phosphate  (cytoplasm)
   Genes: AYS51_RS03950 or WP_000357310.1
   MetaNetX MNXR28722

63. isoheptadecanoyl-CDPdiacylglycerol-serine O-phosphatidyltransferase (PSSAI17), EC 2.7.8.8
   CDP-1,2-diisoheptadecanoylglycerol (15-methyl-hexadecanoyl, iso-C17) + L-serine → CMP + H+ + Phosphatidylserine (15-methyl-hexadecanoyl, iso-C17)  (cytoplasm)
   Genes: AYS51_RS01825 or WP_001122223.1
   MetaNetX MNXR28683

64. isoheptadecanoyl-phosphatidylserine decarboxylase (PSDI17), EC 4.1.1.65
   H+ + Phosphatidylserine (15-methyl-hexadecanoyl, iso-C17) → CO2 + Phosphatidylethanolamine (15-methyl-hexadecanoyl, iso-C17)  (cytoplasm)
   Genes: WP_000226232.1
   MetaNetX MNXR28689

65. isoheptadecanoyl-glycerol-3-phosphate O-acyltransferase (G3PATI17), EC 2.3.1.15
   Glycerol 3-phosphate + fa11coa, Iso-C17:0 CoA Isoheptadecanoyl-CoA → 1-isoheptadecanoyl-sn-glycerol 3-phosphate (15-methyl-hexadecanoyl, iso-C17) + CoA  (cytoplasm)
   Genes: WP_001874782.1 or (AYS51_RS00950 and AYS51_RS07335)
   MetaNetX MNXR28662

66. isohexadecanoyl-1-acylglycerol-3-phosphate O-acyltransferase (ACOAAGPATI16), EC 2.3.1.51
   1-isohexadecanoyl-sn-glycerol 3-phosphate (14-methyl-pentadecanoyl, iso-C16) + fa6coa,Iso-C16:0 CoA Isohexadecanoyl-CoA → CoA + H+ + 1,2-diisohexadecanoyl-sn-glycerol 3-phosphate (14-methyl-pentadecanoyl, iso-C16)  (cytoplasm)
   Genes: WP_000841243.1 or AYS51_RS06605
   MetaNetX MNXR28676

67. isohexadecanoyl-phosphatidate cytidylyltransferase (DASYNI16), EC 2.7.7.41
   CTP + H+ + 1,2-diisohexadecanoyl-sn-glycerol 3-phosphate (14-methyl-pentadecanoyl, iso-C16) → CDP-1,2-diisohexadecanoylglycerol (14-methyl-pentadecanoyl, iso-C16) + Diphosphate  (cytoplasm)
   Genes: AYS51_RS06800 or WP_000656960.1 or AYS51_RS01025
   MetaNetX MNXR80506

68. isohexadecanoyl-CDPdiacylglycerolsn-glycerol-3-phosphate 3-phosphatidyltransferase (PGSAI16), EC 2.7.8.5
   CDP-1,2-diisohexadecanoylglycerol (14-methyl-pentadecanoyl, iso-C16) + Glycerol 3-phosphate → CMP + H+ + Phosphatidylglycerophosphate (14-methylpentadecanoyl, iso-C16)  (cytoplasm)
   Genes: AYS51_RS02095 or WP_001896147.1
   MetaNetX MNXR28721

69. isohexadecanoyl-Phosphatidylglycerophosphate phosphohydrolase (PGPPI16), EC 3.1.3.27
   H2O + Phosphatidylglycerophosphate (14-methylpentadecanoyl, iso-C16) → Phosphatidylglycerol (14-methylpentadecanoyl, iso-C16) + phosphate  (cytoplasm)
   Genes: WP_000357310.1 or AYS51_RS03950
   MetaNetX MNXR28727

70. isohexadecanoyl-CDPdiacylglycerol-serine O-phosphatidyltransferase (PSSAI16), EC 2.7.8.8
   CDP-1,2-diisohexadecanoylglycerol (14-methyl-pentadecanoyl, iso-C16) + L-serine → CMP + H+ + Phosphatidylserine (14-methyl-pentadecanoyl, iso-C16)  (cytoplasm)
   Genes: WP_001122223.1 or AYS51_RS01825
   MetaNetX MNXR28688

71. isohexadecanoyl-phosphatidylserine decarboxylase (PSDI16), EC 4.1.1.65
   H+ + Phosphatidylserine (14-methyl-pentadecanoyl, iso-C16) → CO2 + Phosphatidylethanolamine (14-methyl-pentadecanoyl, iso-C16)  (cytoplasm)
   Genes: WP_000226232.1
   MetaNetX MNXR28694

72. isohexadecanoyl-glycerol-3-phosphate O-acyltransferase (G3PATI16), EC 2.3.1.15
   Glycerol 3-phosphate + H+ + fa6coa,Iso-C16:0 CoA Isohexadecanoyl-CoA → 1-isohexadecanoyl-sn-glycerol 3-phosphate (14-methyl-pentadecanoyl, iso-C16) + CoA  (cytoplasm)
   Genes: WP_001874782.1 or (AYS51_RS00950 and AYS51_RS07335)
   MetaNetX MNXR28667

73. anteisopentadecanoyl-1-acylglycerol-3-phosphate O-acyltransferase (ACOAAGPATAI15), EC 2.3.1.51
   1-anteisopentadecanoyl-sn-glycerol 3-phosphate (12-methyl-tetradecanoyl, anteiso-C15) + fa4coa,Anteiso-C15:0 CoA Anteisopentadecanoyl-CoA → CoA + H+ + 1,2-dianteisopentadecanoyl-sn-glycerol 3-phosphate (12-methyl-tetradecanoyl, anteiso-C15)  (cytoplasm)
   Genes: WP_000841243.1 or AYS51_RS06605
   MetaNetX MNXR28675

74. anteisopentadecanoyl-phosphatidate cytidylyltransferase (DASYNAI15), EC 2.7.7.41
   CTP + H+ + 1,2-dianteisopentadecanoyl-sn-glycerol 3-phosphate (12-methyl-tetradecanoyl, anteiso-C15) → CDP-1,2-dianteisopentadecanoylglycerol (12-methyl-tetradecanoyl, anteiso-C15) + Diphosphate  (cytoplasm)
   Genes: AYS51_RS06800 or WP_000656960.1 or AYS51_RS01025
   MetaNetX MNXR80505